Ubiquinone and other terpenoid-quinone biosynthesis in Alloprevotella tannerae ATCC 51259
Subsystem of 626522.3 (emmamglass/bacterialvaginosis_interactions), a genome-scale metabolic model of Alloprevotella tannerae ATCC 51259. It holds 9 reactions and 7 genes.
The model file names no subsystems; reactions are grouped by the subsystem or pathway that their identifiers have in BiGG, VMH, KEGG or MetaCyc, so a group may be only a fragment of its pathway.
The model names genes by KEGG entries, such as bdo:EL88_12960. These are probably homologs, not this organism's own genes.

- L-Tyrosine + 2-Oxoglutarate ⇌ p-hydroxyphenylpyruvate + L-Glutamate in the cytosol. Tyrosine Transaminase (EC 2.6.1.1, 2.6.1.5, 2.6.1.57), encoded by bdo:EL88_12960 or bcae:A4V03_19245 or bsa:Bacsa_1547.
- 1-4-Dihydroxy-2-naphthoate + Phytyl diphosphate → Demethylphylloquinone + CO2 + PPi + 2 H+ in the cytosol. rxn04673 (EC 2.5.1.-), encoded by alq:C7Y71_005820.
- S-Adenosyl-L-methionine + Demethylphylloquinone → Vitamin K1 + S-Adenosyl-homocysteine + H+ in the cytosol. rxn04674 (EC 2.1.1.163), encoded by alq:C7Y71_011005.
- 2-Polyprenyl-6-methoxy-1,4-benzoquinone + S-Adenosyl-L-methionine ⇌ 2-Polyprenyl-3-methyl-6-methoxy-1,4-benzoquinone + S-Adenosyl-homocysteine + H+ in the cytosol. R08774 (EC 2.1.1.201), encoded by alq:C7Y71_011005.
- S-Adenosyl-L-methionine + 2dmmq7 ⇌ mql7 + S-Adenosyl-homocysteine + H+ in the cytosol. S-Adenosyl-L-Methione:Demethylmenaquinone Methyltransferase (EC 2.1.1.163), encoded by alq:C7Y71_011005.
- Demethylmenaquinol + S-Adenosyl-L-methionine ⇌ Menaquinol + S-Adenosyl-homocysteine + H+ in the cytosol. S-adenosyl-L-methione:demethylmenaquinol methyltransferase (EC 2.1.1.163), encoded by alq:C7Y71_011005.
- 2-Octaprenyl-6-methoxy-1,4-benzoquinone + S-Adenosyl-L-methionine → 2-Octaprenyl-3-methyl-6-methoxy-1,4-benzoquinone + S-Adenosyl-homocysteine + H+ in the cytosol. rxn03397_c (EC 2.1.1.201), encoded by alq:C7Y71_011005.
- 4-Hydroxybenzoyl-CoA + H2O → 4-Hydroxybenzoate + CoA + H+ in the cytosol. 4-Hydroxybenzoyl-CoA hydrolase (EC 3.1.2.23), encoded by pleo:OHA_1_04276.
- Chorismate → Pyruvate + 4-Hydroxybenzoate in the cytosol. chorismate pyruvate-lyase (4-hydroxybenzoate-forming) (EC 4.1.3.40), encoded by agl:PYTT_0059.

Genes: bdo:EL88_12960, bcae:A4V03_19245, bsa:Bacsa_1547, alq:C7Y71_005820, alq:C7Y71_011005, pleo:OHA_1_04276, agl:PYTT_0059